One carbon pool by folate in Chlamydia trachomatis serovar E (strain E/11023)
Subsystem of Path2Models BMID000000142764, a genome-scale metabolic model of Chlamydia trachomatis serovar E (strain E/11023). It holds 21 reactions and 8 genes.
The model assigns no subsystems; reactions are grouped by the KEGG pathway of their KEGG reaction, so a group may be only a fragment of its pathway. Arrows are two-way because the pipeline did not curate directions.

reaction | equation | compartment | EC | gene rule | PMID
5,10-Methylenetetrahydrofolate:glycine hydroxymethyltransferase | (6R)-5,10-methylenetetrahydrofolate + H2O + glycine <=> L-serine + (6S)-5,6,7,8-tetrahydrofolate | intracellular | 2.1.2.1 | E11023_02250 or MetaCyc_GJU4_458_MONOMER | -
5,6,7,8-tetrahydrofolate:NAD+ oxidoreductase | H(+) + NADH(2-) + dihydrofolate(2-) <=> (6S)-5,6,7,8-tetrahydrofolate + NAD(+) | intracellular | 1.5.1.3 | E11023_03215 | -
dihydrofolate:NAD+ oxidoreductase | H(+) + NADH(2-) + folate <=> dihydrofolate(2-) + NAD(+) | intracellular | 1.5.1.3 | E11023_03215 | -
5,6,7,8-tetrahydrofolate:NADP+ oxidoreductase | H(+) + dihydrofolate(2-) + NADPH <=> NADP(+) + (6S)-5,6,7,8-tetrahydrofolate | intracellular | 1.5.1.3 | E11023_03215 or MetaCyc_GJU4_645_MONOMER | -
dihydrofolate:NADP+ oxidoreductase | H(+) + NADPH + folate <=> dihydrofolate(2-) + NADP(+) | intracellular | 1.5.1.3 | E11023_03215 | -
5,10-Methylenetetrahydrofolate:dUMP C-methyltransferase | (6R)-5,10-methylenetetrahydrofolate + dUMP <=> dTMP + dihydrofolate(2-) | intracellular | 2.1.1.45 | MetaCyc_GJU4_645_MONOMER | -
5,10-methylenetetrahydrofolate:NADP+ oxidoreductase | (6R)-5,10-methylenetetrahydrofolate + NADP(+) <=> (6R)-5,10-methenyltetrahydrofolate + NADPH | intracellular | 1.5.1.5 | E11023_00415 or MetaCyc_GJU4_82_MONOMER | -
5,10-Methenyltetrahydrofolate 5-hydrolase (decyclizing) | H2O + (6R)-5,10-methenyltetrahydrofolate <=> H(+) + 10-formyltetrahydrofolate(2-) | intracellular | 3.5.4.9, 6.3.4.3 | E11023_00415 or MetaCyc_GJU4_82_MONOMER | -
10-Formyltetrahydrofolate:L-methionyl-tRNA N-formyltransferase | (6S)-5,6,7,8-tetrahydrofolate + N-formylmethionyl-tRNA(fMet) <=> 10-formyltetrahydrofolate(2-) + Met-tRNA(Met) | intracellular | 2.1.2.9 | E11023_02790 | -
10-Formyltetrahydrofolate amidohydrolase | H2O + 10-formyltetrahydrofolate(2-) <=> H(+) + formate + (6S)-5,6,7,8-tetrahydrofolate | intracellular | 3.5.1.10 | - | -
Formate:tetrahydrofolate ligase (ADP-forming) | ATP + formate + (6S)-5,6,7,8-tetrahydrofolate <=> 10-formyltetrahydrofolate(2-) + ADP + phosphate | intracellular | 3.5.4.9, 6.3.4.3 | - | -
5,6,7,8-tetrahydrofolate:NAD+ oxidoreductase | 2 H(+) + 2 NADH(2-) + folate <=> (6S)-5,6,7,8-tetrahydrofolate + 2 NAD(+) | intracellular | 1.5.1.3 | E11023_03215 | -
5,10-methylenetetrahydrofolate:NAD+ oxidoreductase | (6R)-5,10-methylenetetrahydrofolate + NAD(+) <=> NADH(2-) + (6R)-5,10-methenyltetrahydrofolate | intracellular | 1.5.1.15, 1.5.1.5 | E11023_00415 or MetaCyc_GJU4_82_MONOMER | -
5-Formyltetrahydrofolate cyclo-ligase (ADP-forming) | H(+) + ATP + 5-Formyltetrahydrofolate <=> H(+) + (6R)-5,10-methenyltetrahydrofolate + ADP + phosphate | intracellular | 6.3.3.2 | E11023_03420 | -
5-methyltetrahydrofolate:NAD+ oxidoreductase | H(+) + NADH(2-) + (6R)-5,10-methylenetetrahydrofolate <=> 5-methyltetrahydrofolate(2-) + NAD(+) | intracellular | 1.5.1.20 | - | -
Trimethylsulfonium:tetrahydrofolate N-methyltransferase | H(+) + 5-methyltetrahydrofolate(2-) + dimethyl sulfide <=> trimethylsulfonium + (6S)-5,6,7,8-tetrahydrofolate | intracellular | 2.1.1.19 | - | -
5,6,7,8-tetrahydrofolate:NADP+ oxidoreductase | 2 H(+) + 2 NADPH + folate <=> 2 NADP(+) + (6S)-5,6,7,8-tetrahydrofolate | intracellular | 1.5.1.3 | E11023_03215 | -
5,10-Methylenetetrahydrofolate:D-alanine 2-hydroxymethyltransferase | D-alanine zwitterion + (6R)-5,10-methylenetetrahydrofolate + H2O <=> 2-methylserine zwitterion + (6S)-5,6,7,8-tetrahydrofolate | intracellular | 2.1.2.7 | E11023_02250 | -
S-aminomethyldihydrolipoylprotein:(6S)-tetrahydrofolate aminomethyltransferase (ammonia-forming) | NH4(+) + dihydrolipoylprotein + (6R)-5,10-methylenetetrahydrofolate <=> (6S)-5,6,7,8-tetrahydrofolate + S(8)-aminomethyldihydrolipoylprotein | intracellular | 2.1.2.10 | E11023_02250 | -
5-Methyltetrahydrofolate:L-homocysteine S-methyltransferase | L-methionine zwitterion + (6S)-5,6,7,8-tetrahydrofolate <=> homocysteine zwitterion + 5-methyltetrahydrofolate(2-) | intracellular | 2.1.1.13, 2.1.1.14 | - | -
5-methyltetrahydrofolate:ferredoxin oxidoreductase | 2 H(+) + 2 reduced ferredoxin + (6R)-5,10-methylenetetrahydrofolate <=> 2 oxidized ferredoxin + 5-methyltetrahydrofolate(2-) | intracellular | 1.5.7.1 | - | -